Pyruvate metabolism in Desulfitobacterium dichloroeliminans LMG P-21439
Subsystem of KBase model GCF_000243135.2, a genome-scale metabolic model of Desulfitobacterium dichloroeliminans LMG P-21439. It holds 3 reactions and 4 genes.
The model file names no subsystems; reactions are grouped by the subsystem or pathway that their identifiers have in BiGG, VMH, KEGG or MetaCyc, so a group may be only a fragment of its pathway.

reaction | equation | compartment | EC | gene rule | PMID
rxn00161_c0: (S)-Malate:NADP+ oxidoreductase(oxaloacetate-decarboxylating) | NADP + L-Malate → NADPH + CO2 + Pyruvate | cytosol | 1.1.1.40 | DESDI_RS10395 | -
rxn00151_c0: ATP:pyruvate,phosphate phosphotransferase | ATP + Phosphate + Pyruvate ⇌ PPi + AMP + Phosphoenolpyruvate + 2 H+ | cytosol | 2.7.9.1 | DESDI_RS14270 | -
rxn01834_c0: (R)-S-Lactoylglutathione methylglyoxal-lyase (isomerizing) | (R)-S-Lactoylglutathione ⇌ GSH + 2-Oxopropanal | cytosol | 4.4.1.5 | DESDI_RS01605 and DESDI_RS16905 | -

Genes: DESDI_RS14270, DESDI_RS10395, DESDI_RS01605, DESDI_RS16905